Pathway: Terpenoid backbone biosynthesis - Salmonella enterica subsp. enterica serovar Bovismorbificans
KEGG pathway senb00900
Organism: Salmonella enterica subsp. enterica serovar Bovismorbificans (Prokaryotes > Bacteria > Enterobacteria > Salmonella)
The steps and any description are KEGG's general ones. This genome's genes are matched to them by orthology.
Class: Metabolism > Metabolism of terpenoids and polyketides

Terpenoids, also known as isoprenoids, are a large class of natural products consisting of isoprene (C5) units. There are two biosynthetic pathways, the mevalonate pathway and the non-mevalonate pathway or the MEP/DOXP pathway, for the terpenoid building blocks: isopentenyl diphosphate (IPP) and dimethylallyl diphosphate (DMAPP). The action of prenyltransferases then generates higher-order building blocks: geranyl diphosphate (GPP), farsenyl diphosphate (FPP), and geranylgeranyl diphosphate (GGPP), which are the precursors of monoterpenoids (C10), sesquiterpenoids (C15), and diterpenoids (C20), respectively. Condensation of these building blocks gives rise to the precursors of sterols (C30) and carotenoids (C40). The MEP/DOXP pathway is absent in higher animals and fungi, but in green plants the MEP/DOXP and mevalonate pathways co-exist in separate cellular compartments. The MEP/DOXP pathway, operating in the plastids, is responsible for the formation of essential oil monoterpenes and linalyl acetate, some sesquiterpenes, diterpenes, and carotenoids and phytol. The mevalonate pathway, operating in the cytosol, gives rise to triterpenes, sterols, and most sesquiterpenes.

C5 isoprenoid biosynthesis, non-mevalonate pathway (module M00096, complete in this genome):
(1) D-Glyceraldehyde 3-phosphate + Pyruvate <=> 1-Deoxy-D-xylulose 5-phosphate. Pyruvate + D-Glyceraldehyde 3-phosphate <=> 1-Deoxy-D-xylulose 5-phosphate + CO2 (R05636, EC 2.2.1.7). Catalysed by 1-deoxy-D-xylulose-5-phosphate synthase: dxs (BN855_4190).
(2) 1-Deoxy-D-xylulose 5-phosphate => 2-C-Methyl-D-erythritol 4-phosphate. 2-C-Methyl-D-erythritol 4-phosphate + NADP+ <=> 1-Deoxy-D-xylulose 5-phosphate + NADPH + H+ (R05688, EC 1.1.1.267). Catalysed by 1-deoxy-D-xylulose-5-phosphate reductoisomerase: dxr (BN855_2360).
(3) 2-C-Methyl-D-erythritol 4-phosphate => 4-(Cytidine 5'-diphospho)-2-C-methyl-D-erythritol. 2-C-Methyl-D-erythritol 4-phosphate + CTP <=> 4-(Cytidine 5'-diphospho)-2-C-methyl-D-erythritol + Diphosphate (R05633, EC 2.7.7.60). Catalysed by 2-C-methyl-D-erythritol 4-phosphate cytidylyltransferase: ygbP (BN855_29740).
(4) 4-(Cytidine 5'-diphospho)-2-C-methyl-D-erythritol => 2-Phospho-4-(cytidine 5'-diphospho)-2-C-methyl-D-erythritol. 4-(Cytidine 5'-diphospho)-2-C-methyl-D-erythritol + ATP <=> 2-Phospho-4-(cytidine 5'-diphospho)-2-C-methyl-D-erythritol + ADP (R05634, EC 2.7.1.148). Catalysed by 4-diphosphocytidyl-2-C-methyl-D-erythritol kinase: BN855_18330.
(5) 2-Phospho-4-(cytidine 5'-diphospho)-2-C-methyl-D-erythritol => 2-C-Methyl-D-erythritol 2,4-cyclodiphosphate. 2-Phospho-4-(cytidine 5'-diphospho)-2-C-methyl-D-erythritol <=> 2-C-Methyl-D-erythritol 2,4-cyclodiphosphate + CMP (R05637, EC 4.6.1.12). Catalysed by 2-C-methyl-D-erythritol 2,4-cyclodiphosphate synthase: ispF (BN855_29730).
(6) 2-C-Methyl-D-erythritol 2,4-cyclodiphosphate => 1-Hydroxy-2-methyl-2-butenyl 4-diphosphate. 2-C-Methyl-D-erythritol 2,4-cyclodiphosphate + 2 Reduced ferredoxin <=> 1-Hydroxy-2-methyl-2-butenyl 4-diphosphate + H2O + 2 Oxidized ferredoxin (R08689, EC 1.17.7.1). Catalysed by (E)-4-hydroxy-3-methylbut-2-enyl-diphosphate synthase: gcpE (BN855_26090). Alternatively: 1-Hydroxy-2-methyl-2-butenyl 4-diphosphate + H2O + Oxidized flavodoxin <=> 2-C-Methyl-D-erythritol 2,4-cyclodiphosphate + Reduced flavodoxin (R10859, EC 1.17.7.3). Catalysed by (E)-4-hydroxy-3-methylbut-2-enyl-diphosphate synthase: gcpE.
(7) 1-Hydroxy-2-methyl-2-butenyl 4-diphosphate => Isopentenyl diphosphate. 1-Hydroxy-2-methyl-2-butenyl 4-diphosphate + 2 Reduced ferredoxin + 2 H+ <=> Isopentenyl diphosphate + 2 Oxidized ferredoxin + H2O (R05884, EC 1.17.7.4). Catalysed by 4-hydroxy-3-methylbut-2-en-1-yl diphosphate reductase: ispH (BN855_510).
(8) Isopentenyl diphosphate <=> Dimethylallyl diphosphate (R01123, EC 5.3.3.2). Catalysed by isopentenyl-diphosphate Delta-isomerase: idi (BN855_31030).

C10-C20 isoprenoid biosynthesis, bacteria (module M00364, complete in this genome):
(1) Dimethylallyl diphosphate + Isopentenyl diphosphate => Geranyl diphosphate. Dimethylallyl diphosphate + Isopentenyl diphosphate <=> Diphosphate + Geranyl diphosphate (R01658, EC 2.5.1.1). Catalysed by farnesyl diphosphate synthase: ispA (BN855_4200).
(2) Geranyl diphosphate + Isopentenyl diphosphate => trans,trans-Farnesyl diphosphate. Geranyl diphosphate + Isopentenyl diphosphate <=> Diphosphate + trans,trans-Farnesyl diphosphate (R02003, EC 2.5.1.10). Catalysed by farnesyl diphosphate synthase: ispA.
(3) trans,trans-Farnesyl diphosphate + Isopentenyl diphosphate => Geranylgeranyl diphosphate. Reaction R02061. No gene is listed for this step.

Further reactions:
Acetyl-CoA <=> Acetoacetyl-CoA. 2 Acetyl-CoA <=> CoA + Acetoacetyl-CoA (R00238, EC 2.3.1.9). Catalysed by acetyl-CoA C-acetyltransferase: BN855_30840.
trans-Anhydromevalonate 5-phosphate => Isopentenyl phosphate. trans-Anhydromevalonate 5-phosphate <=> Isopentenyl phosphate + CO2 (R12895, EC 4.1.1.126). Catalysed by flavin prenyltransferase: BN855_24420, BN855_29640.
1-Hydroxy-2-methyl-2-butenyl 4-diphosphate => Dimethylallyl diphosphate. Dimethylallyl diphosphate + 2 Oxidized ferredoxin + H2O <=> 1-Hydroxy-2-methyl-2-butenyl 4-diphosphate + 2 Reduced ferredoxin + 2 H+ (R08210, EC 1.17.7.4). Catalysed by 4-hydroxy-3-methylbut-2-en-1-yl diphosphate reductase: ispH.
trans,trans-Farnesyl diphosphate => di-trans,poly-cis-Undecaprenyl diphosphate. trans,trans-Farnesyl diphosphate + 8 Isopentenyl diphosphate <=> di-trans,poly-cis-Undecaprenyl diphosphate + 8 Diphosphate (R06447, EC 2.5.1.31). Catalysed by undecaprenyl diphosphate synthase: uppS (BN855_2370).
trans,trans-Farnesyl diphosphate => all-trans-Octaprenyl diphosphate. trans,trans-Farnesyl diphosphate + 5 Isopentenyl diphosphate <=> all-trans-Octaprenyl diphosphate + 5 Diphosphate (R09248, EC 2.5.1.90). Catalysed by octaprenyl-diphosphate synthase: ispB (BN855_33830).

Modules complete in this genome:
C10-C20 isoprenoid biosynthesis, bacteria (M00364)
C5 isoprenoid biosynthesis, non-mevalonate pathway (M00096)
